Cofactor biosynthesis: Thiamine (B1) in Anaerobutyricum hallii DSM 3353
Subsystem of Eubacterium hallii DSM 3353 (danielan49378-dotcom/spatial-dfba-microbiome), a genome-scale metabolic model of Anaerobutyricum hallii DSM 3353. It holds 5 reactions and 5 genes.
The model file names no subsystems; reactions are grouped by the subsystem or pathway that their identifiers have in BiGG, VMH, KEGG or MetaCyc, so a group may be only a fragment of its pathway.

- Adenylyl-[ThiS protein] + S-sulfanylcysteine-[IscS protein] + NADPH <=> AMP + HS-[IscS protein] + NADP+ + Thiocarboxy-[ThiS protein] in the cytosol. TRNA uracil 4-sulfurtransferase, encoded by 411469.3.2469_21.peg.
- 1-deoxy-D-xylulose 5-phosphate + Iminoglycine + Thiocarboxy-[ThiS protein] <=> 2-[(2R,5Z)-2-Carboxy-4-methylthiazol-5(2H)-ylidene]ethyl phosphate + 2 H2O + H+ + [ThiS protein] in the cytosol. Thiazole synthase, encoded by 411469.3.1227.peg.
- 2-[(2R,5Z)-2-Carboxy-4-methylthiazol-5(2H)-ylidene]ethyl phosphate <=> 4-Methyl-5-[2-(phosphonooxy)ethyl]-1,3-thiazole-2-carboxylate in the cytosol. Thiazole tautomerase (TenI), encoded by 411469.3.1229_3.peg.
- 2-Methyl-4-amino-5-hydroxymethylpyrimidine diphosphate + 4-Methyl-5-[2-(phosphonooxy)ethyl]-1,3-thiazole-2-carboxylate + 2 H+ <=> CO2 + Diphosphate + Thiamin monophosphate in the cytosol. Thiamine-phosphate diphosphorylase, encoded by 411469.3.2352_5.peg.
- 5-amino-1-(5-phospho-D-ribosyl)imidazole + S-Adenosyl-L-methionine => 4-Amino-2-methyl-5-phosphomethylpyrimidine + Carbon monoxide + 5-Deoxyadenosine + Formate + 2 H+ + L-methionine in the cytosol. 4-amino-2-methyl-5-phosphomethylpyrimidine synthetase, encoded by 411469.3.2354_16.peg.